Pathway: Biosynthesis of secondary metabolites - Thermus aquaticus (part 1 of 2)
KEGG pathway taq01110
Organism: Thermus aquaticus (Prokaryotes > Bacteria > Deinococcota > Thermus)
Projected from a reference pathway through KEGG orthologs, so not all of it need apply to this organism.
Class: Pathway map

[Valine/isoleucine biosynthesis, pyruvate => valine / 2-oxobutanoate => isoleucine (module M00019, complete in this genome)]
1) Pyruvate <=> (S)-2-Acetolactate. (S)-2-Acetolactate + CO2 <=> 2 Pyruvate (R00226, EC 2.2.1.6). Catalysed by acetolactate synthase I/II/III large subunit: TO73_1343; acetolactate synthase I/III small subunit: TO73_1342.
2) (S)-2-Acetolactate <=> 3-Hydroxy-3-methyl-2-oxobutanoic acid (R05071, EC 1.1.1.86). Catalysed by ketol-acid reductoisomerase: TO73_1341.
3) 3-Hydroxy-3-methyl-2-oxobutanoic acid <=> (R)-2,3-Dihydroxy-3-methylbutanoate. (R)-2,3-Dihydroxy-3-methylbutanoate + NADP+ <=> 3-Hydroxy-3-methyl-2-oxobutanoic acid + NADPH + H+ (R04440, EC 1.1.1.86). Catalysed by ketol-acid reductoisomerase: TO73_1341.
- Alternative to steps 2-3: (S)-2-Acetolactate => (R)-2,3-Dihydroxy-3-methylbutanoate. (R)-2,3-Dihydroxy-3-methylbutanoate + NADP+ <=> (S)-2-Acetolactate + NADPH + H+ (R04439, EC 1.1.1.86). Catalysed by ketol-acid reductoisomerase: TO73_1341.
4) (R)-2,3-Dihydroxy-3-methylbutanoate <=> 3-Methyl-2-oxobutanoic acid. (R)-2,3-Dihydroxy-3-methylbutanoate <=> 3-Methyl-2-oxobutanoic acid + H2O (R04441, EC 4.2.1.9). Catalysed by dihydroxy-acid dehydratase: TO73_1433.
5) 3-Methyl-2-oxobutanoic acid <=> L-Valine. L-Valine + 2-Oxoglutarate <=> 3-Methyl-2-oxobutanoic acid + L-Glutamate (R01214, EC 2.6.1.42). Catalysed by branched-chain amino acid aminotransferase: TO73_1995.
6) New starting compound: 2-Oxobutanoate <=> (S)-2-Aceto-2-hydroxybutanoate. Pyruvate + 2-Oxobutanoate <=> (S)-2-Aceto-2-hydroxybutanoate + CO2 (R08648, EC 2.2.1.6). Catalysed by acetolactate synthase I/II/III large subunit: TO73_1343; acetolactate synthase I/III small subunit: TO73_1342.
7) (S)-2-Aceto-2-hydroxybutanoate <=> (R)-3-Hydroxy-3-methyl-2-oxopentanoate (R05069, EC 1.1.1.86). Catalysed by ketol-acid reductoisomerase: TO73_1341.
8) (R)-3-Hydroxy-3-methyl-2-oxopentanoate <=> (R)-2,3-Dihydroxy-3-methylpentanoate. (R)-2,3-Dihydroxy-3-methylpentanoate + NADP+ <=> (R)-3-Hydroxy-3-methyl-2-oxopentanoate + NADPH + H+ (R05068, EC 1.1.1.86). Catalysed by ketol-acid reductoisomerase: TO73_1341.
9) (R)-2,3-Dihydroxy-3-methylpentanoate <=> (S)-3-Methyl-2-oxopentanoic acid. (R)-2,3-Dihydroxy-3-methylpentanoate <=> (S)-3-Methyl-2-oxopentanoic acid + H2O (R05070, EC 4.2.1.9). Catalysed by dihydroxy-acid dehydratase: TO73_1433.
10) (S)-3-Methyl-2-oxopentanoic acid <=> L-Isoleucine. L-Isoleucine + 2-Oxoglutarate <=> (S)-3-Methyl-2-oxopentanoic acid + L-Glutamate (R02199, EC 2.6.1.42). Catalysed by branched-chain amino acid aminotransferase: TO73_1995.

[C5 isoprenoid biosynthesis, non-mevalonate pathway (module M00096, complete in this genome)]
1) D-Glyceraldehyde 3-phosphate + Pyruvate <=> 1-Deoxy-D-xylulose 5-phosphate. Pyruvate + D-Glyceraldehyde 3-phosphate <=> 1-Deoxy-D-xylulose 5-phosphate + CO2 (R05636, EC 2.2.1.7). Catalysed by 1-deoxy-D-xylulose-5-phosphate synthase: TO73_0008.
2) 1-Deoxy-D-xylulose 5-phosphate <=> 2-C-Methyl-D-erythritol 4-phosphate. 2-C-Methyl-D-erythritol 4-phosphate + NADP+ <=> 1-Deoxy-D-xylulose 5-phosphate + NADPH + H+ (R05688, EC 1.1.1.267). Catalysed by 1-deoxy-D-xylulose-5-phosphate reductoisomerase: TO73_1685.
3) 2-C-Methyl-D-erythritol 4-phosphate <=> 4-(Cytidine 5'-diphospho)-2-C-methyl-D-erythritol. 2-C-Methyl-D-erythritol 4-phosphate + CTP <=> 4-(Cytidine 5'-diphospho)-2-C-methyl-D-erythritol + Diphosphate (R05633, EC 2.7.7.60). Catalysed by 2-C-methyl-D-erythritol 4-phosphate cytidylyltransferase: TO73_0241.
4) 4-(Cytidine 5'-diphospho)-2-C-methyl-D-erythritol <=> 2-Phospho-4-(cytidine 5'-diphospho)-2-C-methyl-D-erythritol. 4-(Cytidine 5'-diphospho)-2-C-methyl-D-erythritol + ATP <=> 2-Phospho-4-(cytidine 5'-diphospho)-2-C-methyl-D-erythritol + ADP (R05634, EC 2.7.1.148). Catalysed by 4-diphosphocytidyl-2-C-methyl-D-erythritol kinase: TO73_0242.
5) 2-Phospho-4-(cytidine 5'-diphospho)-2-C-methyl-D-erythritol <=> 2-C-Methyl-D-erythritol 2,4-cyclodiphosphate. 2-Phospho-4-(cytidine 5'-diphospho)-2-C-methyl-D-erythritol <=> 2-C-Methyl-D-erythritol 2,4-cyclodiphosphate + CMP (R05637, EC 4.6.1.12). Catalysed by 2-C-methyl-D-erythritol 2,4-cyclodiphosphate synthase: TO73_0023.
6) 2-C-Methyl-D-erythritol 2,4-cyclodiphosphate <=> 1-Hydroxy-2-methyl-2-butenyl 4-diphosphate. 2-C-Methyl-D-erythritol 2,4-cyclodiphosphate + 2 Reduced ferredoxin <=> 1-Hydroxy-2-methyl-2-butenyl 4-diphosphate + H2O + 2 Oxidized ferredoxin (R08689, EC 1.17.7.1). Catalysed by (E)-4-hydroxy-3-methylbut-2-enyl-diphosphate synthase: TO73_2331. Alternatively: 1-Hydroxy-2-methyl-2-butenyl 4-diphosphate + H2O + Oxidized flavodoxin <=> 2-C-Methyl-D-erythritol 2,4-cyclodiphosphate + Reduced flavodoxin (R10859, EC 1.17.7.3). Catalysed by (E)-4-hydroxy-3-methylbut-2-enyl-diphosphate synthase: TO73_2331.
7) 1-Hydroxy-2-methyl-2-butenyl 4-diphosphate <=> Isopentenyl diphosphate. 1-Hydroxy-2-methyl-2-butenyl 4-diphosphate + 2 Reduced ferredoxin + 2 H+ <=> Isopentenyl diphosphate + 2 Oxidized ferredoxin + H2O (R05884, EC 1.17.7.4). Catalysed by 4-hydroxy-3-methylbut-2-en-1-yl diphosphate reductase: TO73_0358.
8) Isopentenyl diphosphate <=> Dimethylallyl diphosphate (R01123, EC 5.3.3.2). Catalysed by isopentenyl-diphosphate Delta-isomerase: TO73_1256.

[Tryptophan biosynthesis, chorismate => tryptophan (module M00023, complete in this genome)]
1) Chorismate <=> Anthranilate. Chorismate + Ammonia <=> Anthranilate + Pyruvate + H2O (R00985, EC 4.1.3.27). Catalysed by anthranilate synthase component I: TO73_2029; anthranilate synthase component II: TO73_2028. Alternatively: Chorismate + L-Glutamine <=> Anthranilate + Pyruvate + L-Glutamate (R00986, EC 4.1.3.27). Catalysed by anthranilate synthase component I: TO73_2029; anthranilate synthase component II: TO73_2028.
2) Anthranilate <=> N-(5-Phospho-D-ribosyl)anthranilate. N-(5-Phospho-D-ribosyl)anthranilate + Diphosphate <=> Anthranilate + 5-Phospho-alpha-D-ribose 1-diphosphate (R01073, EC 2.4.2.18). Catalysed by anthranilate phosphoribosyltransferase: TO73_2027.
3) N-(5-Phospho-D-ribosyl)anthranilate <=> 1-(2-Carboxyphenylamino)-1-deoxy-D-ribulose 5-phosphate (R03509, EC 5.3.1.24). Catalysed by phosphoribosylanthranilate isomerase: TO73_0471.
4) 1-(2-Carboxyphenylamino)-1-deoxy-D-ribulose 5-phosphate <=> Indoleglycerol phosphate. 1-(2-Carboxyphenylamino)-1-deoxy-D-ribulose 5-phosphate <=> Indoleglycerol phosphate + CO2 + H2O (R03508, EC 4.1.1.48). Catalysed by indole-3-glycerol phosphate synthase: TO73_1290.
5) Indoleglycerol phosphate <=> L-Tryptophan. L-Serine + Indoleglycerol phosphate <=> L-Tryptophan + D-Glyceraldehyde 3-phosphate + H2O (R02722, EC 4.2.1.20). Catalysed by tryptophan synthase alpha chain: TO73_1736; tryptophan synthase beta chain: TO73_1737.

[Glyoxylate cycle (module M00012, complete in this genome)]
1) Acetyl-CoA + Oxaloacetate <=> Citrate. Citrate + CoA <=> Acetyl-CoA + H2O + Oxaloacetate (R00351, EC 2.3.3.5). Catalysed by 2-methylcitrate synthase: TO73_2002.
2) Citrate <=> cis-Aconitate. Citrate <=> cis-Aconitate + H2O (R01325, EC 4.2.1.3). Catalysed by aconitate hydratase A / 2-methylisocitrate dehydratase: TO73_1591.
3) cis-Aconitate <=> Isocitrate. Isocitrate <=> cis-Aconitate + H2O (R01900, EC 4.2.1.3). Catalysed by aconitate hydratase A / 2-methylisocitrate dehydratase: TO73_1591.
4) Isocitrate <=> Glyoxylate. Isocitrate <=> Succinate + Glyoxylate (R00479, EC 4.1.3.1). Catalysed by isocitrate/methylisocitrate lyase: TO73_0295.
5) Acetyl-CoA + Glyoxylate <=> (S)-Malate. (S)-Malate + CoA <=> Acetyl-CoA + H2O + Glyoxylate (R00472, EC 2.3.3.9). Catalysed by malate synthase: TO73_0627.
6) (S)-Malate <=> Oxaloacetate. (S)-Malate + NAD+ <=> Oxaloacetate + NADH + H+ (R00342, EC 1.1.1.37). Catalysed by malate dehydrogenase: TO73_1768.

[Threonine biosynthesis, aspartate => homoserine => threonine (module M00018, complete in this genome)]
1) L-Aspartate <=> 4-Phospho-L-aspartate. ATP + L-Aspartate <=> ADP + 4-Phospho-L-aspartate (R00480, EC 2.7.2.4). Catalysed by aspartate kinase: TO73_1769.
2) 4-Phospho-L-aspartate <=> L-Aspartate 4-semialdehyde. L-Aspartate 4-semialdehyde + Orthophosphate + NADP+ <=> 4-Phospho-L-aspartate + NADPH + H+ (R02291, EC 1.2.1.11). Catalysed by aspartate-semialdehyde dehydrogenase: TO73_1359.
3) L-Aspartate 4-semialdehyde <=> L-Homoserine. L-Homoserine + NAD+ <=> L-Aspartate 4-semialdehyde + NADH + H+ (R01773, EC 1.1.1.3). Catalysed by homoserine dehydrogenase: TO73_1847. Alternatively: L-Homoserine + NADP+ <=> L-Aspartate 4-semialdehyde + NADPH + H+ (R01775, EC 1.1.1.3). Catalysed by homoserine dehydrogenase: TO73_1847.
4) L-Homoserine <=> O-Phospho-L-homoserine. ATP + L-Homoserine <=> ADP + O-Phospho-L-homoserine (R01771, EC 2.7.1.39). Catalysed by homoserine kinase: TO73_0538.
5) O-Phospho-L-homoserine <=> L-Threonine. O-Phospho-L-homoserine + H2O <=> L-Threonine + Orthophosphate (R01466, EC 4.2.3.1). Catalysed by threonine synthase: TO73_1845.

[Lycopene biosynthesis, geranylgeranyl-PP => lycopene (module M00097, complete in this genome)]
1) Geranylgeranyl diphosphate <=> Prephytoene diphosphate. 2 Geranylgeranyl diphosphate <=> Diphosphate + Prephytoene diphosphate (R02065, EC 2.5.1.32). Catalysed by 15-cis-phytoene synthase: TO73_1248.
2) Prephytoene diphosphate <=> 15-cis-Phytoene. Prephytoene diphosphate <=> Diphosphate + 15-cis-Phytoene (R04218, EC 2.5.1.32). Catalysed by 15-cis-phytoene synthase: TO73_1248.
3) 15-cis-Phytoene <=> 15,9'-dicis-Phytofluene. Reaction R09653. No gene is listed for this step.
4) 15,9'-dicis-Phytofluene <=> 9,15,9'-tricis-zeta-Carotene. Reaction R09654. No gene is listed for this step.
5) 9,15,9'-tricis-zeta-Carotene <=> 9,9'-dicis-zeta-Carotene. Reaction R09655. No gene is listed for this step.
6) 9,9'-dicis-zeta-Carotene <=> 7,9,9'-tricis-Neurosporene. Reaction R09656. No gene is listed for this step.
7) 7,9,9'-tricis-Neurosporene <=> 7,9,7',9'-tetracis-Lycopene. Reaction R09658. No gene is listed for this step.
8) 7,9,7',9'-tetracis-Lycopene <=> Lycopene. Reaction R07512. No gene is listed for this step.
9) From the product of step 2: 15-cis-Phytoene <=> all-trans-Phytofluene. 15-cis-Phytoene + Acceptor <=> all-trans-Phytofluene + Reduced acceptor (R09692, EC 1.3.99.28, 1.3.99.29, 1.3.99.31). Catalysed by phytoene desaturase: TO73_1255.
10) all-trans-Phytofluene <=> all-trans-zeta-Carotene. all-trans-Phytofluene + Acceptor <=> all-trans-zeta-Carotene + Reduced acceptor (R04787, EC 1.3.99.28, 1.3.99.29, 1.3.99.31). Catalysed by phytoene desaturase: TO73_1255.
11) all-trans-zeta-Carotene <=> all-trans-Neurosporene. all-trans-zeta-Carotene + Reduced acceptor + Oxygen <=> all-trans-Neurosporene + 2 H2O + Acceptor (R04798, EC 1.3.99.26, 1.3.99.28, 1.3.99.31). Catalysed by phytoene desaturase: TO73_1255.
12) all-trans-Neurosporene <=> Lycopene. all-trans-Neurosporene + Reduced acceptor + Oxygen <=> Lycopene + Acceptor + 2 H2O (R04800, EC 1.3.99.26, 1.3.99.31). Catalysed by phytoene desaturase: TO73_1255.

[Leucine biosynthesis, 2-oxoisovalerate => 2-oxoisocaproate (module M00432, complete in this genome)]
1) 3-Methyl-2-oxobutanoic acid + Acetyl-CoA <=> alpha-Isopropylmalate. alpha-Isopropylmalate + CoA <=> Acetyl-CoA + 3-Methyl-2-oxobutanoic acid + H2O (R01213, EC 2.3.3.13). Catalysed by 2-isopropylmalate synthase: TO73_1338, TO73_1340.
2) alpha-Isopropylmalate <=> (2R,3S)-3-Isopropylmalate. alpha-Isopropylmalate <=> 2-Isopropylmaleate + H2O (R03968, EC 4.2.1.33). Catalysed by 3-isopropylmalate/(R)-2-methylmalate dehydratase large subunit: TO73_1427; 3-isopropylmalate/(R)-2-methylmalate dehydratase small subunit: TO73_1428. Then: (2R,3S)-3-Isopropylmalate <=> 2-Isopropylmaleate + H2O (R04001, EC 4.2.1.33). Catalysed by 3-isopropylmalate/(R)-2-methylmalate dehydratase large subunit: TO73_1427; 3-isopropylmalate/(R)-2-methylmalate dehydratase small subunit: TO73_1428.
3) (2R,3S)-3-Isopropylmalate => 4-Methyl-2-oxopentanoate. (2R,3S)-3-Isopropylmalate + NAD+ <=> (2S)-2-Isopropyl-3-oxosuccinate + NADH + H+ (R04426, EC 1.1.1.85). Catalysed by 3-isopropylmalate dehydrogenase: TO73_1429. Then: 4-Methyl-2-oxopentanoate + CO2 <=> (2S)-2-Isopropyl-3-oxosuccinate (R01652). Non-enzymatic.

[Zeaxanthin biosynthesis, lycopene => beta-carotene => zeaxanthin (module M01045, complete in this genome)]
1) Lycopene <=> gamma-Carotene (R05341, EC 5.5.1.19). Catalysed by lycopene beta-cyclase: TO73_1252.
2) gamma-Carotene <=> beta-Carotene (R03824, EC 5.5.1.19). Catalysed by lycopene beta-cyclase: TO73_1252.
3) beta-Carotene <=> beta-Cryptoxanthin. beta-Carotene + 2 Reduced ferredoxin + H+ + Oxygen <=> beta-Cryptoxanthin + 2 Oxidized ferredoxin + H2O (R07558, EC 1.14.15.24). Catalysed by beta-carotene 3-hydroxylase: TO73_1251.
4) beta-Cryptoxanthin <=> Zeaxanthin. beta-Cryptoxanthin + 2 Reduced ferredoxin + H+ + Oxygen <=> Zeaxanthin + 2 Oxidized ferredoxin + H2O (R07559, EC 1.14.15.24). Catalysed by beta-carotene 3-hydroxylase: TO73_1251.

[C10-C20 isoprenoid biosynthesis, bacteria (module M00364, complete in this genome)]
1) Dimethylallyl diphosphate + Isopentenyl diphosphate <=> Geranyl diphosphate. Dimethylallyl diphosphate + Isopentenyl diphosphate <=> Diphosphate + Geranyl diphosphate (R01658, EC 2.5.1.1). Catalysed by geranylgeranyl diphosphate synthase, type II: TO73_0361.
2) Geranyl diphosphate + Isopentenyl diphosphate <=> trans,trans-Farnesyl diphosphate. Geranyl diphosphate + Isopentenyl diphosphate <=> Diphosphate + trans,trans-Farnesyl diphosphate (R02003, EC 2.5.1.10). Catalysed by geranylgeranyl diphosphate synthase, type II: TO73_0361.
3) trans,trans-Farnesyl diphosphate + Isopentenyl diphosphate <=> Geranylgeranyl diphosphate. trans,trans-Farnesyl diphosphate + Isopentenyl diphosphate <=> Diphosphate + Geranylgeranyl diphosphate (R02061, EC 2.5.1.29). Catalysed by geranylgeranyl diphosphate synthase, type II: TO73_0361.

[Histidine biosynthesis, PRPP => histidine (module M00026, partly present)]
1) 5-Phospho-alpha-D-ribose 1-diphosphate <=> 1-(5-Phospho-D-ribosyl)-ATP. 1-(5-Phospho-D-ribosyl)-ATP + Diphosphate <=> ATP + 5-Phospho-alpha-D-ribose 1-diphosphate (R01071, EC 2.4.2.17). Catalysed by ATP phosphoribosyltransferase: TO73_1991; ATP phosphoribosyltransferase regulatory subunit: TO73_1990.
2) 1-(5-Phospho-D-ribosyl)-ATP <=> Phosphoribosyl-AMP. 1-(5-Phospho-D-ribosyl)-ATP + H2O <=> Phosphoribosyl-AMP + Diphosphate (R04035, EC 3.6.1.31). Catalysed by phosphoribosyl-AMP cyclohydrolase / phosphoribosyl-ATP pyrophosphohydrolase: TO73_1522.
3) Phosphoribosyl-AMP <=> 5-(5-Phospho-D-ribosylaminoformimino)-1-(5-phosphoribosyl)-imidazole-4-carboxamide. Phosphoribosyl-AMP + H2O <=> 5-(5-Phospho-D-ribosylaminoformimino)-1-(5-phosphoribosyl)-imidazole-4-carboxamide (R04037, EC 3.5.4.19). Catalysed by phosphoribosyl-AMP cyclohydrolase / phosphoribosyl-ATP pyrophosphohydrolase: TO73_1522.
4) 5-(5-Phospho-D-ribosylaminoformimino)-1-(5-phosphoribosyl)-imidazole-4-carboxamide <=> N-(5'-Phospho-D-1'-ribulosylformimino)-5-amino-1-(5''-phospho-D-ribosyl)-4-imidazolecarboxamide. Reaction R04640. No gene is listed for this step.
5) N-(5'-Phospho-D-1'-ribulosylformimino)-5-amino-1-(5''-phospho-D-ribosyl)-4-imidazolecarboxamide <=> D-erythro-1-(Imidazol-4-yl)glycerol 3-phosphate. N-(5'-Phospho-D-1'-ribulosylformimino)-5-amino-1-(5''-phospho-D-ribosyl)-4-imidazolecarboxamide + L-Glutamine <=> D-erythro-1-(Imidazol-4-yl)glycerol 3-phosphate + 1-(5'-Phosphoribosyl)-5-amino-4-imidazolecarboxamide + L-Glutamate (R04558, EC 4.3.2.10). Catalysed by imidazole glycerol-phosphate synthase subunit HisF: TO73_1521; imidazole glycerol-phosphate synthase subunit HisH: TO73_1556.
6) D-erythro-1-(Imidazol-4-yl)glycerol 3-phosphate <=> 3-(Imidazol-4-yl)-2-oxopropyl phosphate. D-erythro-1-(Imidazol-4-yl)glycerol 3-phosphate <=> 3-(Imidazol-4-yl)-2-oxopropyl phosphate + H2O (R03457, EC 4.2.1.19). Catalysed by imidazoleglycerol-phosphate dehydratase: TO73_1557.
7) 3-(Imidazol-4-yl)-2-oxopropyl phosphate <=> L-Histidinol phosphate. L-Histidinol phosphate + 2-Oxoglutarate <=> 3-(Imidazol-4-yl)-2-oxopropyl phosphate + L-Glutamate (R03243, EC 2.6.1.9). Catalysed by histidinol-phosphate aminotransferase: TO73_0861, TO73_1558.
8) L-Histidinol phosphate <=> L-Histidinol. L-Histidinol phosphate + H2O <=> L-Histidinol + Orthophosphate (R03013, EC 3.1.3.15). Catalysed by histidinol-phosphatase (PHP family): TO73_0067.
9) L-Histidinol <=> L-Histidinal. L-Histidinol + NAD+ <=> L-Histidinal + NADH + H+ (R03012, EC 1.1.1.23). Catalysed by histidinol dehydrogenase: TO73_1622.
10) L-Histidinal <=> L-Histidine. L-Histidinal + H2O + NAD+ <=> L-Histidine + NADH + H+ (R01163, EC 1.1.1.23). Catalysed by histidinol dehydrogenase: TO73_1622.

[Heme biosynthesis, plants and bacteria, glutamate => heme (module M00121, partly present)]
1) L-Glutamate <=> L-Glutamyl-tRNA(Glu). tRNA(Glu) + L-Glutamate + ATP <=> L-Glutamyl-tRNA(Glu) + Diphosphate + AMP (R05578, EC 6.1.1.17). Catalysed by glutamyl-tRNA synthetase: TO73_0648.
2) L-Glutamyl-tRNA(Glu) <=> (S)-4-Amino-5-oxopentanoate. L-Glutamyl-tRNA(Glu) + NADPH + H+ <=> (S)-4-Amino-5-oxopentanoate + tRNA(Glu) + NADP+ (R04109, EC 1.2.1.70). Catalysed by glutamyl-tRNA reductase: TO73_0455.
3) (S)-4-Amino-5-oxopentanoate <=> 5-Aminolevulinate. 5-Aminolevulinate <=> (S)-4-Amino-5-oxopentanoate (R02272, EC 5.4.3.8). Catalysed by glutamate-1-semialdehyde 2,1-aminomutase: TO73_1094.
4) 5-Aminolevulinate <=> Porphobilinogen. 2 5-Aminolevulinate <=> Porphobilinogen + 2 H2O (R00036, EC 4.2.1.24). Catalysed by porphobilinogen synthase: TO73_0493.
5) Porphobilinogen <=> Hydroxymethylbilane. 4 Porphobilinogen + H2O <=> Hydroxymethylbilane + 4 Ammonia (R00084, EC 2.5.1.61). Catalysed by hydroxymethylbilane synthase: TO73_2199.
6) Hydroxymethylbilane <=> Uroporphyrinogen III. Hydroxymethylbilane <=> Uroporphyrinogen III + H2O (R03165, EC 4.2.1.75). Catalysed by uroporphyrinogen-III synthase: TO73_0454, TO73_0877.
7) Uroporphyrinogen III <=> Coproporphyrinogen III. Uroporphyrinogen III <=> Coproporphyrinogen III + 4 CO2 (R03197, EC 4.1.1.37). Catalysed by uroporphyrinogen decarboxylase: TO73_1708.
8) Coproporphyrinogen III <=> Protoporphyrinogen IX. Reaction R03220 or R06895. No gene is listed for this step.
9) Protoporphyrinogen IX <=> Protoporphyrin. Protoporphyrinogen IX + 3 Oxygen <=> Protoporphyrin + 3 Hydrogen peroxide (R03222, EC 1.3.3.4). Catalysed by protoporphyrinogen/coproporphyrinogen III oxidase: TO73_1710.
10) Protoporphyrin <=> Heme. Protoporphyrin + Fe2+ <=> Heme + 2 H+ (R00310, EC 4.98.1.1). Catalysed by protoporphyrin/coproporphyrin ferrochelatase: TO73_1709.

[Riboflavin biosynthesis, plants and bacteria, GTP => riboflavin/FMN/FAD (module M00125, partly present)]
1) GTP <=> 2,5-Diamino-6-(5-phospho-D-ribosylamino)pyrimidin-4(3H)-one. GTP + 4 H2O <=> Formate + 2,5-Diamino-6-(5-phospho-D-ribosylamino)pyrimidin-4(3H)-one + 2 Orthophosphate (R00425, EC 3.5.4.25). Catalysed by 3,4-dihydroxy 2-butanone 4-phosphate synthase / GTP cyclohydrolase II: TO73_0695.
2) 2,5-Diamino-6-(5-phospho-D-ribosylamino)pyrimidin-4(3H)-one <=> 5-Amino-6-(5'-phosphoribosylamino)uracil. 2,5-Diamino-6-(5-phospho-D-ribosylamino)pyrimidin-4(3H)-one + H2O <=> 5-Amino-6-(5'-phosphoribosylamino)uracil + Ammonia (R03459, EC 3.5.4.26). Catalysed by diaminohydroxyphosphoribosylaminopyrimidine deaminase / 5-amino-6-(5-phosphoribosylamino)uracil reductase: TO73_0693.
3) 5-Amino-6-(5'-phosphoribosylamino)uracil <=> 5-Amino-6-(5'-phospho-D-ribitylamino)uracil. 5-Amino-6-(5'-phospho-D-ribitylamino)uracil + NADP+ <=> 5-Amino-6-(5'-phosphoribosylamino)uracil + NADPH + H+ (R03458, EC 1.1.1.193). Catalysed by diaminohydroxyphosphoribosylaminopyrimidine deaminase / 5-amino-6-(5-phosphoribosylamino)uracil reductase: TO73_0693.
4) 5-Amino-6-(5'-phospho-D-ribitylamino)uracil <=> 5-Amino-6-(1-D-ribitylamino)uracil. Reaction R07280. No gene is listed for this step.
5) New starting compound: D-Ribulose 5-phosphate <=> L-3,4-Dihydroxybutan-2-one 4-phosphate. D-Ribulose 5-phosphate <=> L-3,4-Dihydroxybutan-2-one 4-phosphate + Formate (R07281, EC 4.1.99.12). Catalysed by 3,4-dihydroxy 2-butanone 4-phosphate synthase / GTP cyclohydrolase II: TO73_0695.
6) 5-Amino-6-(1-D-ribitylamino)uracil + L-3,4-Dihydroxybutan-2-one 4-phosphate <=> 6,7-Dimethyl-8-(D-ribityl)lumazine. 5-Amino-6-(1-D-ribitylamino)uracil + L-3,4-Dihydroxybutan-2-one 4-phosphate <=> 6,7-Dimethyl-8-(D-ribityl)lumazine + 2 H2O + Orthophosphate (R04457, EC 2.5.1.78). Catalysed by 6,7-dimethyl-8-ribityllumazine synthase: TO73_0062.
7) 6,7-Dimethyl-8-(D-ribityl)lumazine <=> Riboflavin. 2 6,7-Dimethyl-8-(D-ribityl)lumazine <=> Riboflavin + 5-Amino-6-(1-D-ribitylamino)uracil (R00066, EC 2.5.1.9). Catalysed by riboflavin synthase: TO73_0694.
8) Riboflavin <=> FMN. ATP + Riboflavin <=> ADP + FMN (R00549, EC 2.7.1.26). Catalysed by riboflavin kinase / FMN adenylyltransferase: TO73_1775.
9) FMN <=> FAD. ATP + FMN <=> Diphosphate + FAD (R00161, EC 2.7.7.2). Catalysed by riboflavin kinase / FMN adenylyltransferase: TO73_1775.

[Siroheme biosynthesis, glutamyl-tRNA => siroheme (module M00846, partly present)]
1) L-Glutamyl-tRNA(Glu) <=> (S)-4-Amino-5-oxopentanoate. Reaction R04109 (TO73_0455), as in step 2 of module M00121.
2) (S)-4-Amino-5-oxopentanoate <=> 5-Aminolevulinate. Reaction R02272 (TO73_1094), as in step 3 of module M00121.
3) 5-Aminolevulinate <=> Porphobilinogen. Reaction R00036 (TO73_0493), as in step 4 of module M00121.
4) Porphobilinogen <=> Hydroxymethylbilane. Reaction R00084 (TO73_2199), as in step 5 of module M00121.
5) Hydroxymethylbilane <=> Uroporphyrinogen III. Reaction R03165 (TO73_0454, TO73_0877), as in step 6 of module M00121.
6) Uroporphyrinogen III <=> Precorrin 2. 2 S-Adenosyl-L-methionine + Uroporphyrinogen III <=> 2 S-Adenosyl-L-homocysteine + Precorrin 2 (R03194, EC 2.1.1.107). Catalysed by uroporphyrin-III C-methyltransferase: TO73_0873, TO73_1007.
7) Precorrin 2 <=> Sirohydrochlorin. Precorrin 2 + NAD+ <=> Sirohydrochlorin + NADH + H+ (R03947, EC 1.3.1.76). Catalysed by precorrin-2 dehydrogenase: TO73_0876.
8) Sirohydrochlorin <=> Siroheme. Reaction R02864. No gene is listed for this step.

[Shikimate pathway, phosphoenolpyruvate + erythrose-4P => chorismate (module M00022, partly present)]
1) Phosphoenolpyruvate + D-Erythrose 4-phosphate <=> 2-Dehydro-3-deoxy-D-arabino-heptonate 7-phosphate. Phosphoenolpyruvate + D-Erythrose 4-phosphate + H2O <=> 2-Dehydro-3-deoxy-D-arabino-heptonate 7-phosphate + Orthophosphate (R01826, EC 2.5.1.54). Catalysed by 3-deoxy-7-phosphoheptulonate synthase: TO73_1470; 3-deoxy-7-phosphoheptulonate synthase / chorismate mutase: TO73_2053.
2) 2-Dehydro-3-deoxy-D-arabino-heptonate 7-phosphate <=> 3-Dehydroquinate. 2-Dehydro-3-deoxy-D-arabino-heptonate 7-phosphate <=> 3-Dehydroquinate + Orthophosphate (R03083, EC 4.2.3.4). Catalysed by 3-dehydroquinate synthase: TO73_0551.
3) 3-Dehydroquinate <=> 3-Dehydroshikimate. 3-Dehydroquinate <=> 3-Dehydroshikimate + H2O (R03084, EC 4.2.1.10). Catalysed by 3-dehydroquinate dehydratase II: TO73_0586.
4) 3-Dehydroshikimate <=> Shikimate. Reaction R02413. No gene is listed for this step.
5) Shikimate <=> Shikimate 3-phosphate. ATP + Shikimate <=> ADP + Shikimate 3-phosphate (R02412, EC 2.7.1.71). Catalysed by shikimate kinase: TO73_0552.
6) Shikimate 3-phosphate <=> 5-O-(1-Carboxyvinyl)-3-phosphoshikimate. Phosphoenolpyruvate + Shikimate 3-phosphate <=> Orthophosphate + 5-O-(1-Carboxyvinyl)-3-phosphoshikimate (R03460, EC 2.5.1.19). Catalysed by 3-phosphoshikimate 1-carboxyvinyltransferase: TO73_1930.
7) 5-O-(1-Carboxyvinyl)-3-phosphoshikimate <=> Chorismate. 5-O-(1-Carboxyvinyl)-3-phosphoshikimate <=> Chorismate + Orthophosphate (R01714, EC 4.2.3.5). Catalysed by chorismate synthase: TO73_0553, TO73_1077.

[Ornithine-ammonia cycle (module M00978, partly present)]
1) Ammonia <=> L-Glutamine. ATP + L-Glutamate + Ammonia <=> ADP + Orthophosphate + L-Glutamine (R00253, EC 6.3.1.2). Catalysed by glutamine synthetase: TO73_0604.
2) L-Glutamine <=> Carbamoyl phosphate. 2 ATP + L-Glutamine + HCO3- + H2O <=> 2 ADP + Orthophosphate + L-Glutamate + Carbamoyl phosphate (R00575, EC 6.3.5.5). Catalysed by carbamoyl-phosphate synthase large subunit: TO73_1144; carbamoyl-phosphate synthase small subunit: TO73_0164.
3) Carbamoyl phosphate <=> L-Citrulline. Carbamoyl phosphate + L-Ornithine <=> Orthophosphate + L-Citrulline (R01398, EC 2.1.3.3). Catalysed by ornithine carbamoyltransferase: TO73_1327.
4) L-Citrulline <=> N-(L-Arginino)succinate. ATP + L-Citrulline + L-Aspartate <=> AMP + Diphosphate + N-(L-Arginino)succinate (R01954, EC 6.3.4.5). Catalysed by argininosuccinate synthase: TO73_0159.
5) N-(L-Arginino)succinate <=> L-Arginine. N-(L-Arginino)succinate <=> Fumarate + L-Arginine (R01086, EC 4.3.2.1). Catalysed by argininosuccinate lyase: TO73_0160, TO73_0725.
6) L-Arginine <=> CO2 + Ammonia. Reaction R13308. No gene is listed for this step.

[Pantothenate biosynthesis, valine/L-aspartate => pantothenate (module M00119, partly present)]
1) L-Valine <=> 3-Methyl-2-oxobutanoic acid. Reaction R01214 (TO73_1995), as in step 5 of module M00019.
2) 3-Methyl-2-oxobutanoic acid <=> 2-Dehydropantoate. 5,10-Methylenetetrahydrofolate + 3-Methyl-2-oxobutanoic acid + H2O <=> Tetrahydrofolate + 2-Dehydropantoate (R01226, EC 2.1.2.11). Catalysed by 3-methyl-2-oxobutanoate hydroxymethyltransferase: TO73_1791.
3) 2-Dehydropantoate <=> (R)-Pantoate. Reaction R02472. No gene is listed for this step.
4) New starting compound: L-Aspartate <=> beta-Alanine. L-Aspartate <=> beta-Alanine + CO2 (R00489, EC 4.1.1.11). Catalysed by aspartate 1-decarboxylase: TO73_1149.
5) (R)-Pantoate + beta-Alanine <=> Pantothenate. ATP + (R)-Pantoate + beta-Alanine <=> AMP + Diphosphate + Pantothenate (R02473, EC 6.3.2.1). Catalysed by pantoate--beta-alanine ligase: TO73_0222.

[Phenylalanine biosynthesis, chorismate => phenylpyruvate => phenylalanine (module M00024, partly present)]
1) Chorismate <=> Prephenate (R01715, EC 5.4.99.5). Catalysed by chorismate mutase: TO73_1081; 3-deoxy-7-phosphoheptulonate synthase / chorismate mutase: TO73_2053.
2) Prephenate <=> Phenylpyruvate. Prephenate <=> Phenylpyruvate + H2O + CO2 (R01373, EC 4.2.1.51). Catalysed by prephenate dehydratase: TO73_1748.
3) Phenylpyruvate <=> L-Phenylalanine. L-Phenylalanine + 2-Oxoglutarate <=> Phenylpyruvate + L-Glutamate (R00694, EC 2.6.1.1, 2.6.1.9). Catalysed by aspartate aminotransferase: TO73_2338; histidinol-phosphate aminotransferase: TO73_0861, TO73_1558.

[Trehalose biosynthesis, D-glucose-1P => trehalose (module M00565, partly present)]
1) D-Glucose 1-phosphate <=> ADP-glucose. ATP + D-Glucose 1-phosphate <=> Diphosphate + ADP-glucose (R00948, EC 2.7.7.27). Catalysed by glucose-1-phosphate adenylyltransferase: TO73_0352.
2) ADP-glucose <=> Amylose. ADP-glucose + Amylose <=> ADP + Amylose (R02421, EC 2.4.1.21). Catalysed by starch synthase: TO73_0356.
3) Amylose <=> Starch (R02110, EC 2.4.1.18). Catalysed by 1,4-alpha-glucan branching enzyme: TO73_0101.
4) Starch <=> Maltodextrin. Reaction R11261. No gene is listed for this step.
5) Maltodextrin <=> 1-alpha-D-[(1->4)-alpha-D-Glucosyl](n-1)-alpha-D-glucopyranoside. Reaction R01824. No gene is listed for this step.
6) 1-alpha-D-[(1->4)-alpha-D-Glucosyl](n-1)-alpha-D-glucopyranoside <=> alpha,alpha-Trehalose. Reaction R11256. No gene is listed for this step.

[Further reactions]
- 3-Oxo-OPC8-CoA <=> OPC6-CoA. OPC6-CoA + Acetyl-CoA <=> CoA + 3-Oxo-OPC8-CoA (R07891, EC 2.3.1.16). Catalysed by acetyl-CoA acyltransferase: TO73_0831, TO73_1061.
- 3-Oxo-OPC6-CoA <=> OPC4-CoA. OPC4-CoA + Acetyl-CoA <=> CoA + 3-Oxo-OPC6-CoA (R07895, EC 2.3.1.16). Catalysed by acetyl-CoA acyltransferase: TO73_0831, TO73_1061.
- 3-Oxo-OPC4-CoA <=> (+)-7-Isojasmonic acid CoA. (+)-7-Isojasmonic acid CoA + Acetyl-CoA <=> CoA + 3-Oxo-OPC4-CoA (R07899, EC 2.3.1.16). Catalysed by acetyl-CoA acyltransferase: TO73_0831, TO73_1061.
- Acetyl-CoA <=> Acetoacetyl-CoA. 2 Acetyl-CoA <=> CoA + Acetoacetyl-CoA (R00238, EC 2.3.1.16, 2.3.1.9). Catalysed by acetyl-CoA C-acetyltransferase: TO73_1410; acetyl-CoA acyltransferase: TO73_0831, TO73_1061.
- trans-Anhydromevalonate 5-phosphate <=> Isopentenyl phosphate. trans-Anhydromevalonate 5-phosphate <=> Isopentenyl phosphate + CO2 (R12895, EC 4.1.1.126). Catalysed by flavin prenyltransferase: TO73_0088.
- (1R,6R)-6-Hydroxy-2-succinylcyclohexa-2,4-diene-1-carboxylate <=> 2-Succinylbenzoate. 2-Succinylbenzoate + H2O <=> (1R,6R)-6-Hydroxy-2-succinylcyclohexa-2,4-diene-1-carboxylate (R04031, EC 4.2.1.113). Catalysed by o-succinylbenzoate synthase: TO73_1076.
- 1,4-Dihydroxy-2-naphthoyl-CoA <=> 1,4-Dihydroxy-2-naphthoate. 1,4-Dihydroxy-2-naphthoyl-CoA + H2O <=> 1,4-Dihydroxy-2-naphthoate + CoA (R07262, EC 3.1.2.28). Catalysed by 1,4-dihydroxy-2-naphthoyl-CoA hydrolase: TO73_1511.
- Glycolate + Oxygen <=> Glyoxylate + Hydrogen peroxide (R00475, EC 1.1.3.15). Catalysed by glycolate dehydrogenase FAD-linked subunit: TO73_1473, TO73_1827; glycolate dehydrogenase FAD-binding subunit: TO73_1828; glycolate dehydrogenase iron-sulfur subunit: TO73_1829.
- Glyoxylate + L-Glutamate <=> 2-Oxoglutarate + Glycine. Glycine + 2-Oxoglutarate <=> Glyoxylate + L-Glutamate (R00372, EC 2.6.1.44, 2.6.1.-). Catalysed by alanine-glyoxylate transaminase / serine-glyoxylate transaminase / serine-pyruvate transaminase: TO73_0239; 2-aminoadipate transaminase: TO73_1553.
- Glycine <=> L-Serine. 5,10-Methylenetetrahydrofolate + Glycine + H2O <=> Tetrahydrofolate + L-Serine (R00945, EC 2.1.2.1). Catalysed by glycine hydroxymethyltransferase: TO73_0437.
- L-Serine + Glyoxylate <=> Hydroxypyruvate + Glycine (R00588, EC 2.6.1.45). Catalysed by alanine-glyoxylate transaminase / serine-glyoxylate transaminase / serine-pyruvate transaminase: TO73_0239.
- Hydroxypyruvate <=> D-Glycerate. D-Glycerate + NAD+ <=> Hydroxypyruvate + NADH + H+ (R01388, EC 1.1.1.26). Catalysed by glyoxylate reductase: TO73_1487.
- Glycine <=> Ammonia. Glycine + Tetrahydrofolate + NAD+ <=> 5,10-Methylenetetrahydrofolate + Ammonia + CO2 + NADH + H+ (R01221, EC 1.4.1.27). Catalysed by glycine cleavage system P protein (glycine dehydrogenase) subunit 1: TO73_1777; glycine cleavage system P protein (glycine dehydrogenase) subunit 2: TO73_1776; dihydrolipoyl dehydrogenase: TO73_0136, TO73_0156; glycine cleavage system T protein (aminomethyltransferase): TO73_1779; glycine cleavage system H protein: TO73_1778.
- Demethylmenaquinol <=> Menaquinol. Demethylmenaquinol + S-Adenosyl-L-methionine <=> Menaquinol + S-Adenosyl-L-homocysteine (R09736, EC 2.1.1.163). Catalysed by demethylmenaquinone methyltransferase / 2-methoxy-6-polyprenyl-1,4-benzoquinol methylase: TO73_2112.
- 4-Hydroxybenzoate + all-trans-Polyprenyl diphosphate <=> 4-Hydroxy-3-polyprenylbenzoate. all-trans-Polyprenyl diphosphate + 4-Hydroxybenzoate <=> 4-Hydroxy-3-polyprenylbenzoate + Diphosphate (R05000, EC 2.5.1.39). Catalysed by 4-hydroxybenzoate polyprenyltransferase: TO73_1150.
- 4-Hydroxy-3-polyprenylbenzoate <=> 2-Polyprenylphenol. 2-Polyprenylphenol + CO2 <=> 4-Hydroxy-3-polyprenylbenzoate (R04985, EC 4.1.1.98). Catalysed by 4-hydroxy-3-polyprenylbenzoate decarboxylase: TO73_2072; flavin prenyltransferase: TO73_0088.
- 2-Methoxy-6-all-trans-polyprenyl-1,4-benzoquinol <=> 5-Methoxy-2-methyl-3-(all-trans-polyprenyl)benzene-1,4-diol. S-Adenosyl-L-methionine + 2-Methoxy-6-all-trans-polyprenyl-1,4-benzoquinol <=> S-Adenosyl-L-homocysteine + 5-Methoxy-2-methyl-3-(all-trans-polyprenyl)benzene-1,4-diol (R09737, EC 2.1.1.201). Catalysed by demethylmenaquinone methyltransferase / 2-methoxy-6-polyprenyl-1,4-benzoquinol methylase: TO73_2112.
- D-Fructose 6-phosphate <=> D-Mannose 6-phosphate. D-Mannose 6-phosphate <=> D-Fructose 6-phosphate (R00772, EC 5.3.1.8). Catalysed by mannose-6-phosphate isomerase: TO73_0782, TO73_1929.
- D-Mannose 1-phosphate <=> GDP-mannose. GTP + D-Mannose 1-phosphate <=> Diphosphate + GDP-mannose (R00885, EC 2.7.7.13). Catalysed by mannose-1-phosphate guanylyltransferase: TO73_0264, TO73_0784.
- Anthraniloyl-CoA <=> 2-Methylquinolin-4-ol. Anthraniloyl-CoA + 2 Malonyl-CoA <=> 2-Methylquinolin-4-ol + 3 CO2 + 3 CoA (R12049, EC 2.3.1.-). Catalysed by acyl carrier protein: TO73_1550.
- Indoleglycerol phosphate <=> Indole. Indoleglycerol phosphate <=> Indole + D-Glyceraldehyde 3-phosphate (R02340, EC 4.2.1.20). Catalysed by tryptophan synthase alpha chain: TO73_1736; tryptophan synthase beta chain: TO73_1737.
- L-Methionine <=> S-Adenosyl-L-methionine. Orthophosphate + Diphosphate + S-Adenosyl-L-methionine <=> ATP + L-Methionine + H2O (R00177, EC 2.5.1.6). Catalysed by S-adenosylmethionine synthetase: TO73_2097.
- L-Aspartate 4-semialdehyde <=> (2S,4S)-4-Hydroxy-2,3,4,5-tetrahydrodipicolinate. L-Aspartate 4-semialdehyde + Pyruvate <=> (2S,4S)-4-Hydroxy-2,3,4,5-tetrahydrodipicolinate + H2O (R10147, EC 4.3.3.7). Catalysed by 4-hydroxy-tetrahydrodipicolinate synthase: TO73_1005.
- D-Glucose 1-phosphate <=> dTDP-glucose. dTTP + D-Glucose 1-phosphate <=> Diphosphate + dTDP-glucose (R02328, EC 2.7.7.24). Catalysed by glucose-1-phosphate thymidylyltransferase: TO73_0144.
- Fe-coproporphyrin III <=> Heme. Fe-coproporphyrin III + 2 S-Adenosyl-L-methionine <=> Heme + 2 CO2 + 2 5'-Deoxyadenosine + 2 L-Methionine (R12002, EC 1.3.98.6). Catalysed by AdoMet-dependent heme synthase: TO73_0006.
